Opt171101_1.gapfilled (migp11/consistency-analysis): Proline Synthesis
Organism: an organism or community that the file does not name
5 reactions and 4 genes.

1. L-Proline:NADP+ 5-oxidoreductase, EC 1.5.1.2
   L-Proline + NADP ⇌ 1-Pyrroline-5-carboxylate + H+ + NADPH  (cytosol)
   Genes: peg.834

2. L-Proline:NAD+ 5-oxidoreductase, EC 1.5.1.2
   NAD + L-Proline ⇌ 1-Pyrroline-5-carboxylate + NADH + H+  (cytosol)
   Genes: peg.834

3. ATP:L-glutamate 5-phosphotransferase, EC 2.7.2.11
   DL-Glutaminic acid + H+ + ATP → ADP + L-Glutamyl 5-phosphate  (cytosol)
   Genes: peg.832

4. L-Glutamate-5-semialdehyde:NADP+ 5-oxidoreductase (phosphorylationg), EC 1.2.1.41
   NADPH + L-Glutamyl 5-phosphate → L-Glutamate5-semialdehyde + NADP + Phosphate  (cytosol)
   Genes: peg.833

5. L-Glutamate:NADP+ oxidoreductase (deaminating), EC 1.4.1.3, 1.4.1.4
   NADP + H2O + DL-Glutaminic acid ⇌ NADPH + NH3 + 2-Oxoglutarate + H+  (cytosol)
   Genes: peg.1180